Path2Models BMID000000142320: Geraniol degradation
Organism: Bdellovibrio bacteriovorus str. Tiberius
3 reactions and 2 genes.
The model assigns no subsystems; reactions are grouped by the KEGG pathway of their KEGG reaction, so a group may be only a fragment of its pathway. Arrows are two-way because the pipeline did not curate directions.

1. 3-hydroxy-5-methylhex-4-enoyl-CoA:NAD+ oxidoreductase, EC 1.1.1.35
   H(+) + NADH(2-) + 5-methyl-3-oxo-4-hexenoyl-CoA ⇌ 3-hydroxy-5-methylhex-4-enoyl-CoA + NAD(+)  (intracellular)
   Genes: Bdt_1811
   KEGG R08094

2. 3-hydroxy-5-methylhex-4-enoyl-CoA hydro-lyase, EC 4.2.1.-, 4.2.1.17
   H2O + (2E)-5-methylhexa-2,4-dienoyl-CoA ⇌ 3-hydroxy-5-methylhex-4-enoyl-CoA  (intracellular)
   Genes: Bdt_1811
   KEGG R08093

3. 3-hydroxy-3-(4-methylpent-3-en-1-yl)glutaryl-CoA acetate-lyase (7-methyl-3-oxooct-6-enoyl-CoA-forming), EC 4.1.3.26, 4.1.3.4
   4 H(+) + acetate + 7-methyl-3-oxooct-6-enoyl-CoA OK ⇌ 4 H(+) + 3-hydroxy-3-(4-methylpent-3-en-1-yl)glutaryl-CoA(5-)  (intracellular)
   Genes: Bdt_3479
   KEGG R08090

Genes: Bdt_1811, Bdt_3479